SRR9205896.asm1 (Gibbons-Lab/2021_microbiome_course_data): Lipids
Organism: an organism or community that the file does not name
4 reactions and 6 genes.
The model file names no subsystems; reactions are grouped by the subsystem or pathway that their identifiers have in BiGG, VMH, KEGG or MetaCyc, so a group may be only a fragment of its pathway.

1. Acyl CoA dehydrogenase  decanoyl CoA, EC 1.3.99.3
   Decanoyl CoA + NAD+ ⇌ Trans-Dec-2-enoyl-CoA + H+ + NADH  (cytosol)
   Genes: k141_45_56

2. Acyl CoA dehydrogenase  dodecanoyl CoA
   Dodecanoyl CoA n C120CoA + NAD+ ⇌ H+ + NADH + Trans Dodec 2 enoyl CoA  (cytosol)
   Genes: k141_45_56

3. Acyl-CoA dehydrogenase (hexadecanoyl-CoA)
   NAD+ + Palmitoyl-CoA (n-C16:0CoA) ⇌ H+ + Trans-Hexadec-2-enoyl-CoA + NADH  (cytosol)
   Genes: k141_45_56

4. B-ketoacyl synthetase (n-C14:0), EC 2.3.1.41
   Acetyl-CoA + 17 H+ + 6 Malonyl CoA + 12 NADPH → 6 CO2 + 7 CoA + 5 H2O + 12 NADP+ + Tetradecanoate (n-C14:0)  (cytosol)
   Genes: (k141_108_60 and k141_148_242 and k141_15_93 and k141_69_118) or (k141_108_60 and k141_139_133 and k141_148_242 and k141_15_93 and k141_69_118)